One subsystem of AGORA2 Klebsiella sp 4 1 44FAA, a genome-scale metabolic model of Klebsiella sp 4 1 44FAA, version 2.01: 4 reactions and 2 genes.
Reactions are grouped by the subsystem they have in other AGORA2 strains.

reaction | equation | compartment | EC | gene rule | PMID
a-galactosidase (melibiose) | H2O + Melibiose => D-Galactose + D-glucose | cytoplasm | 3.2.1.22 | HMPREF1024_RS02880 or HMPREF1024_RS05820 | -
a-galactosidase (stachyose) | H2O + Stachyose <=> D-Galactose + Raffinose | cytoplasm | 3.2.1.22 | HMPREF1024_RS02880 or HMPREF1024_RS05820 | -
Raffinose galactohydrolase | H2O + Raffinose => D-Galactose + Sucrose | cytoplasm | 3.2.1.22 | HMPREF1024_RS02880 or HMPREF1024_RS05820 | -
sucrose hydrolyzing enzyme | H2O + Sucrose => D-Fructose + D-glucose | cytoplasm | 3.2.1.26 | - | -

Subsystem: Plant polysaccharide degradation